D-Glutamine and D-glutamate metabolism in Riemerella anatipestifer (strain ATCC 11845 / DSM 15868 / JCM 9532 / NCTC 11014)
Subsystem of Path2Models BMID000000141249, a genome-scale metabolic model of Riemerella anatipestifer (strain ATCC 11845 / DSM 15868 / JCM 9532 / NCTC 11014). It holds 6 reactions and 8 genes.
The model assigns no subsystems; reactions are grouped by the KEGG pathway of their KEGG reaction, so a group may be only a fragment of its pathway. Arrows are two-way because the pipeline did not curate directions.

reaction | equation | compartment | EC | gene rule | PMID
UDP-N-acetylmuramoyl-L-alanine:D-glutamate ligase(ADP-forming) | H(+) + ADP + phosphate + UDP-N-acetylmuramoyl-L-alanyl-D-glutamate(4-) <-> UDP-N-acetylmuramoyl-L-alaninate(3-) + ATP + D-glutamate | intracellular | 6.3.2.9 | murD | -
glutamate racemase | L-glutamate <-> D-glutamate | intracellular | 5.1.1.3 | murI | -
UDP-N-acetylmuramate:L-alanine ligase (ADP-forming) | H(+) + UDP-N-acetylmuramoyl-L-alaninate(3-) + ADP + phosphate <-> ATP + L-alanine zwitterion + UDP-N-acetyl-alpha-D-muramate | intracellular | 6.3.2.8 | murC | -
L-Glutamine amidohydrolase | H2O + L-glutamine zwitterion <-> NH4(+) + L-glutamate | intracellular | 1.4.1.13, 1.4.7.1, 3.5.1.2, 3.5.1.38, 4.3.3.6, 6.3.5.4, 6.3.5.5 | RIEAN_RS06445 | -
L-Glutamate:NADP+ oxidoreductase (deaminating) | H2O + NADP(+) + L-glutamate <-> H(+) + NH4(+) + 2-oxoglutarate + NADPH | intracellular | 1.4.1.13, 1.4.1.2, 1.4.1.3, 1.4.1.4 | gdhA or RIEAN_RS00525 or RIEAN_RS03420 or RIEAN_RS05700 | -
L-glutamate:NAD+ oxidoreductase (deaminating) | H2O + NAD(+) + L-glutamate <-> H(+) + NADH(2-) + NH4(+) + 2-oxoglutarate | intracellular | 1.4.1.2, 1.4.1.3, 1.4.1.4 | gdhA or RIEAN_RS00525 or RIEAN_RS03420 or RIEAN_RS05700 | -